Pyrimidine catabolism in Rhodococcus erythropolis SK121
Subsystem of AGORA2 Rhodococcus erythropolis SK121, a genome-scale metabolic model of Rhodococcus erythropolis SK121, version 2.01. It holds 12 reactions and 7 genes.

- cytosine + H2O + H+ => Ammonium + uracil in the cytosol. Cytosine Deaminase (EC 3.5.4.1), encoded by RHOER0001_RS03925.
- dUTP + H2O => dUMP + H+ + Diphosphate in the cytosol. DUTP Diphosphatase (EC 3.6.1.-, 3.6.1.23, 3.6.1.9), encoded by RHOER0001_RS13830.
- dUMP + H2O => Deoxyuridine + phosphate in the cytosol. 5-Nucleotidase (dUMP) (EC 3.1.3.5, 3.1.3.89), encoded by RHOER0001_RS19775.
- 5-Methylcytosine + H2O + H+ => Ammonium + Thymine in the cytosol. 5-Methylcytosine aminohydrolase (EC 3.5.4.1), encoded by RHOER0001_RS03925.
- phosphate + Thymidine <=> 2-Deoxy-D-ribose 1-phosphate + Thymine in the cytosol. Thymidine Phosphorylase (EC 2.4.2.2, 2.4.2.4), encoded by RHOER0001_RS05495.
- dCMP + H2O => Deoxycytidine + phosphate in the cytosol. 5-Nucleotidase (dCMP) (EC 3.1.3.5, 3.1.3.89), encoded by RHOER0001_RS19775.
- Deoxycytidine + H2O + H+ => Deoxyuridine + Ammonium in the cytosol. Deoxycytidine Deaminase (EC 3.5.4.5), encoded by RHOER0001_RS05500.
- CMP + H2O => Cytidine + phosphate in the cytosol. 5-Nucleotidase (CMP) (EC 3.1.3.5, 3.1.3.91), encoded by RHOER0001_RS19775.
- Cytidine + H2O + H+ => Ammonium + Uridine in the cytosol. Cytidine Deaminase (EC 3.5.4.5), encoded by RHOER0001_RS05500.
- dTMP + H2O => phosphate + Thymidine in the cytosol. 5-Nucleotidase (dTMP) (EC 3.1.3.35, 3.1.3.5, 3.1.3.89), encoded by RHOER0001_RS19775.
- H2O + P1,P4-Bis(5-uridyl) tetraphosphate; UppppU <=> 2 H+ + UMP + UTP in the cytosol. P1,P4-Bis(5-nucleosyl)-tetraphosphate nucleotidohydrolase (EC 3.6.1.17), encoded by RHOER0001_RS27130 or RHOER0001_RS28510.
- H2O + UMP => phosphate + Uridine in the cytosol. 5-Nucleotidase (UMP) (EC 3.1.3.5), encoded by RHOER0001_RS19775.